One subsystem of KBase model GCF_000014205.1, a genome-scale metabolic model of Streptococcus sanguinis SK36: 6 reactions and 9 genes.
The model file names no subsystems; reactions are grouped by the subsystem or pathway that their identifiers have in BiGG, VMH, KEGG or MetaCyc, so a group may be only a fragment of its pathway.

1. Cadmium-translocating P-type ATPase, EC 3.6.3.3, 3.6.3.46, 3.A.3.-.-
   H2O [cytosol] + ATP [cytosol] + Cd2+ [cytosol] → ADP [cytosol] + Phosphate [cytosol] + H+ [cytosol] + Cd2+ [extracellular space]
   Genes: SSA_2027

2. phosphate-transporting ATPase, EC 3.6.3.27, 3.A.1.7.-, 7.3.2.1
   H2O [cytosol] + ATP [cytosol] + Phosphate [extracellular space] ⇌ ADP [cytosol] + 2 Phosphate [cytosol] + H+ [cytosol]
   Genes: SSA_0945 and SSA_0944 and SSA_0943 and SSA_0941 and SSA_0942

3. zinc transport via ABC system, EC 3.A.1.15.-, 7.2.2.s
   H2O [cytosol] + ATP [cytosol] + Zn2+ [extracellular space] → ADP [cytosol] + Phosphate [cytosol] + Zn2+ [cytosol] + H+ [cytosol]
   Genes: SSA_0136 and SSA_1679 and SSA_0137

4. ATP phosphohydrolase (ferric-ion-transporting), EC 3.6.3.30, 7.2.2.e
   H2O [cytosol] + ATP [cytosol] + fe3 [extracellular space] → ADP [cytosol] + Phosphate [cytosol] + H+ [cytosol] + fe3 [cytosol]

5. Mercury (Hg+2) ABC transporter
   H2O [cytosol] + ATP [cytosol] + Hg2+ [cytosol] → ADP [cytosol] + Phosphate [cytosol] + H+ [cytosol] + Hg2+ [extracellular space]
   Genes: SSA_2027

6. Hydrogen sulfide oxidation
   Sulfate + H+ → 2 O2 + H2S  (cytosol)

Subsystem: Inorganic Ion Transport and Metabolism